AGORA2 Escherichia coli KTE119: Butanoate metabolism
Organism: Escherichia coli KTE119
9 reactions and 10 genes.

1. (S)-3-Hydroxybutanoyl-coa[c] 3-epimerase, EC 5.1.2.3
   (S)-3-hydroxybutanoyl-CoA(4-) <=> (R)-3-hydroxybutanoyl-CoA(4-)  (cytosol)
   Genes: (A1Y7_RS09820 or A1Y7_RS02335) or (A1Y7_RS09820 or A1Y7_RS02335)

2. Acetyl-CoA:acetoacetyl-CoA transferase, reversible, EC 2.8.3.8
   Acetoacetyl-CoA + Acetate <=> Acetoacetate + Acetyl-CoA  (cytosol)
   Genes: (A1Y7_RS10405 or A1Y7_RS12970) and (A1Y7_RS10410 or A1Y7_RS12970)

3. (R)-3-Hydroxybutanoate:NAD+ oxidoreductase, EC 1.1.1.30
   (R)-3-hydroxybutyrate + NAD+ <=> Acetoacetate + H+ + NADH  (cytosol)
   Genes: A1Y7_RS07835

4. Acetyl-CoA:butyrate-CoA transferase, reversible, EC 2.8.3.8
   Acetate + Butanoyl-CoA <=> Acetyl-CoA + Butyrate  (cytosol)
   Genes: (A1Y7_RS10405 or A1Y7_RS12970) and (A1Y7_RS12970 or A1Y7_RS10410)

5. glutaryl-CoA dehydrogenase, EC 1.3.8.6
   FAD + glutaryl-CoA(5-) + H+ => crotonoyl-CoA(4-) + CO2 + FADH2  (cytosol)

6. acyl-CoA dehydrogenase (butanoyl-CoA), EC 1.3.8.1
   crotonoyl-CoA(4-) + H+ + NADH <=> Butanoyl-CoA + NAD+  (cytosol)
   Genes: A1Y7_RS20890

7. malate decarboxylating oxidoreductase (decarboxylating), EC 1.1.1.83
   D-Malate + NAD+ => CO2 + NADH + Pyruvate  (cytosol)
   Genes: A1Y7_RS12460 and A1Y7_RS12460

8. succinate-semialdehyde dehydrogenase (NAD), reversible, EC 1.2.1.16, 1.2.1.24
   H2O + NAD+ + Succinic semialdehyde <=> 2 H+ + NADH + Succinate  (cytosol)
   Genes: A1Y7_RS14130

9. succinate-semialdehyde dehydrogenase (NADP), reversible, EC 1.2.1.16
   H2O + NADP+ + Succinic semialdehyde <=> 2 H+ + NADPH + Succinate  (cytosol)
   Genes: A1Y7_RS08205